Inositol phosphate metabolism in Saccharomyces cerevisiae S288C
Subsystem of Model Exported from COBRA Toolbox (hongzhonglu/yeast_GEM_multi_omics_analysis), a genome-scale metabolic model of Saccharomyces cerevisiae S288C. It holds 103 reactions and 13 genes.

reaction | equation | compartment | EC | gene rule | PMID
r_0073: 4PP-IP5 depyrophosphorylation to IP6 | 4-diphospho-1D-myo-inositol pentakisphosphate + H2O → H+ + myo-inositol hexakisphosphate + phosphate | cytoplasm | - | VIP1 or DDP1 | -
r_0082: 5-diphosphoinositol-1,2,3,4,6-pentakisphosphate diphosphohydrolase | 5-diphospho-1D-myo-inositol pentakisphosphate + H2O → H+ + myo-inositol hexakisphosphate + phosphate | cytoplasm | - | DDP1 | -
r_0092: 6PP-IP5 depyrophosphorylation to IP6 | 6-diphospho-1D-myo-inositol pentakisphosphate + H2O → H+ + myo-inositol hexakisphosphate + phosphate | cytoplasm | - | VIP1 or DDP1 | -
r_0357: diphosphoinositol-1,3,4,6-tetrakisphosphate diphosphohydrolase | 5,6-bis(diphospho)-1D-myo-inositol tetrakisphosphate + 3 H2O → 3 H+ + myo-inositol 1,3,4,5,6-pentakisphosphate + 3 phosphate | cytoplasm | - | DDP1 | -
r_0758: myo-inositol-1-phosphate synthase | D-glucose 6-phosphate → 1D-myo-inositol 1-phosphate | cytoplasm | - | INO1 | -
r_0757: myo-inositol 1-phosphatase | 1D-myo-inositol 1-phosphate + H2O → myo-inositol + phosphate | cytoplasm | - | INM2 or INM1 | -
r_2455: PI synthase (1-16:1, 2-16:1), ER membrane | CDP-diacylglycerol (1-16:1, 2-16:1) + myo-inositol → 2 H+ + CMP + 1-phosphatidyl-1D-myo-inositol (1-16:1, 2-16:1) | cytoplasm | - | PIS1 | -
r_2876: PI 3-P 5-kinase (1-16:0, 2-16:1), vacuolar membrane | H+ + ATP + 1-phosphatidyl-1D-myo-inositol 3-phosphate (1-16:0, 2-16:1) → ADP + 1-phosphatidyl-1D-myo-inositol 3,5-bisphosphate (1-16:0, 2-16:1) | cytoplasm | - | FAB1 | -
r_2877: PI 3-P 5-kinase (1-16:1, 2-16:1), vacuolar membrane | H+ + ATP + 1-phosphatidyl-1D-myo-inositol 3-phosphate (1-16:1, 2-16:1) → ADP + 1-phosphatidyl-1D-myo-inositol 3,5-bisphosphate (1-16:1, 2-16:1) | cytoplasm | - | FAB1 | -
r_2878: PI 3-P 5-kinase (1-18:0, 2-16:1), vacuolar membrane | H+ + ATP + 1-phosphatidyl-1D-myo-inositol 3-phosphate (1-18:0, 2-16:1) → ADP + 1-phosphatidyl-1D-myo-inositol 3,5-bisphosphate (1-18:0, 2-16:1) | cytoplasm | - | FAB1 | -
r_2879: PI 3-P 5-kinase (1-18:1, 2-16:1), vacuolar membrane | H+ + ATP + 1-phosphatidyl-1D-myo-inositol 3-phosphate (1-18:1, 2-16:1) → ADP + 1-phosphatidyl-1D-myo-inositol 3,5-bisphosphate (1-18:1, 2-16:1) | cytoplasm | - | FAB1 | -
r_2880: PI 3-P 5-kinase (1-16:0, 2-18:1), vacuolar membrane | H+ + ATP + 1-phosphatidyl-1D-myo-inositol 3-phosphate (1-16:0, 2-18:1) → ADP + 1-phosphatidyl-1D-myo-inositol 3,5-bisphosphate (1-16:0, 2-18:1) | cytoplasm | - | FAB1 | -
r_2881: PI 3-P 5-kinase (1-16:1, 2-18:1), vacuolar membrane | H+ + ATP + 1-phosphatidyl-1D-myo-inositol 3-phosphate (1-16:1, 2-18:1) → ADP + 1-phosphatidyl-1D-myo-inositol 3,5-bisphosphate (1-16:1, 2-18:1) | cytoplasm | - | FAB1 | -
r_2882: PI 3-P 5-kinase (1-18:0, 2-18:1), vacuolar membrane | H+ + ATP + 1-phosphatidyl-1D-myo-inositol 3-phosphate (1-18:0, 2-18:1) → ADP + 1-phosphatidyl-1D-myo-inositol 3,5-bisphosphate (1-18:0, 2-18:1) | cytoplasm | - | FAB1 | -
r_2883: PI 3-P 5-kinase (1-18:1, 2-18:1), vacuolar membrane | H+ + ATP + 1-phosphatidyl-1D-myo-inositol 3-phosphate (1-18:1, 2-18:1) → ADP + 1-phosphatidyl-1D-myo-inositol 3,5-bisphosphate (1-18:1, 2-18:1) | cytoplasm | - | FAB1 | -
r_3082: PI 4,5-P2 phospholipase C (1-16:0, 2-16:1), cytoplasm | H2O + 1-phosphatidyl-1D-myo-inositol 4,5-bisphosphate (1-16:0, 2-16:1) → 6 H+ + diglyceride (1-16:0, 2-16:1) + 1D-myo-inositol 1,4,5-trisphosphate | cytoplasm | - | PLC1 | -
r_3083: PI 4,5-P2 phospholipase C (1-16:1, 2-16:1), cytoplasm | H2O + 1-phosphatidyl-1D-myo-inositol 4,5-bisphosphate (1-16:1, 2-16:1) → 6 H+ + 1D-myo-inositol 1,4,5-trisphosphate + diglyceride (1-16:1, 2-16:1) | cytoplasm | - | PLC1 | -
r_3084: PI 4,5-P2 phospholipase C (1-18:0, 2-16:1), cytoplasm | H2O + 1-phosphatidyl-1D-myo-inositol 4,5-bisphosphate (1-18:0, 2-16:1) → 6 H+ + 1D-myo-inositol 1,4,5-trisphosphate + diglyceride (1-18:0, 2-16:1) | cytoplasm | - | PLC1 | -
r_3085: PI 4,5-P2 phospholipase C (1-18:1, 2-16:1), cytoplasm | H2O + 1-phosphatidyl-1D-myo-inositol 4,5-bisphosphate (1-18:1, 2-16:1) → 6 H+ + 1D-myo-inositol 1,4,5-trisphosphate + diglyceride (1-18:1, 2-16:1) | cytoplasm | - | PLC1 | -
r_3086: PI 4,5-P2 phospholipase C (1-16:0, 2-18:1), cytoplasm | H2O + 1-phosphatidyl-1D-myo-inositol 4,5-bisphosphate (1-16:0, 2-18:1) → 6 H+ + 1D-myo-inositol 1,4,5-trisphosphate + diglyceride (1-16:0, 2-18:1) | cytoplasm | - | PLC1 | -
r_3087: PI 4,5-P2 phospholipase C (1-16:1, 2-18:1), cytoplasm | H2O + 1-phosphatidyl-1D-myo-inositol 4,5-bisphosphate (1-16:1, 2-18:1) → 6 H+ + 1D-myo-inositol 1,4,5-trisphosphate + diglyceride (1-16:1, 2-18:1) | cytoplasm | - | PLC1 | -
r_3088: PI 4,5-P2 phospholipase C (1-18:0, 2-18:1), cytoplasm | H2O + 1-phosphatidyl-1D-myo-inositol 4,5-bisphosphate (1-18:0, 2-18:1) → 6 H+ + 1D-myo-inositol 1,4,5-trisphosphate + diglyceride (1-18:0, 2-18:1) | cytoplasm | - | PLC1 | -
r_3089: PI 4,5-P2 phospholipase C (1-18:1, 2-18:1), cytoplasm | H2O + 1-phosphatidyl-1D-myo-inositol 4,5-bisphosphate (1-18:1, 2-18:1) → 6 H+ + 1D-myo-inositol 1,4,5-trisphosphate + diglyceride (1-18:1, 2-18:1) | cytoplasm | - | PLC1 | -
r_3090: PI 4,5-P2 phospholipase C (1-16:0, 2-16:1), nucleus | H2O + 1-phosphatidyl-1D-myo-inositol 4,5-bisphosphate (1-16:0, 2-16:1) → 1D-myo-inositol 1,4,5-trisphosphate + 6 H+ + diglyceride (1-16:0, 2-16:1) | cytoplasm | - | PLC1 | -
r_3091: PI 4,5-P2 phospholipase C (1-16:1, 2-16:1), nucleus | H2O + 1-phosphatidyl-1D-myo-inositol 4,5-bisphosphate (1-16:1, 2-16:1) → 1D-myo-inositol 1,4,5-trisphosphate + 6 H+ + diglyceride (1-16:1, 2-16:1) | cytoplasm | - | PLC1 | -
r_3092: PI 4,5-P2 phospholipase C (1-18:0, 2-16:1), nucleus | H2O + 1-phosphatidyl-1D-myo-inositol 4,5-bisphosphate (1-18:0, 2-16:1) → 1D-myo-inositol 1,4,5-trisphosphate + 6 H+ + diglyceride (1-18:0, 2-16:1) | cytoplasm | - | PLC1 | -
r_3093: PI 4,5-P2 phospholipase C (1-18:1, 2-16:1), nucleus | H2O + 1-phosphatidyl-1D-myo-inositol 4,5-bisphosphate (1-18:1, 2-16:1) → 1D-myo-inositol 1,4,5-trisphosphate + 6 H+ + diglyceride (1-18:1, 2-16:1) | cytoplasm | - | PLC1 | -
r_3094: PI 4,5-P2 phospholipase C (1-16:0, 2-18:1), nucleus | H2O + 1-phosphatidyl-1D-myo-inositol 4,5-bisphosphate (1-16:0, 2-18:1) → 1D-myo-inositol 1,4,5-trisphosphate + 6 H+ + diglyceride (1-16:0, 2-18:1) | cytoplasm | - | PLC1 | -
r_3095: PI 4,5-P2 phospholipase C (1-16:1, 2-18:1), nucleus | H2O + 1-phosphatidyl-1D-myo-inositol 4,5-bisphosphate (1-16:1, 2-18:1) → 1D-myo-inositol 1,4,5-trisphosphate + 6 H+ + diglyceride (1-16:1, 2-18:1) | cytoplasm | - | PLC1 | -
r_3096: PI 4,5-P2 phospholipase C (1-18:0, 2-18:1), nucleus | H2O + 1-phosphatidyl-1D-myo-inositol 4,5-bisphosphate (1-18:0, 2-18:1) → 1D-myo-inositol 1,4,5-trisphosphate + 6 H+ + diglyceride (1-18:0, 2-18:1) | cytoplasm | - | PLC1 | -
r_3097: PI 4,5-P2 phospholipase C (1-18:1, 2-18:1), nucleus | H2O + 1-phosphatidyl-1D-myo-inositol 4,5-bisphosphate (1-18:1, 2-18:1) → 1D-myo-inositol 1,4,5-trisphosphate + 6 H+ + diglyceride (1-18:1, 2-18:1) | cytoplasm | - | PLC1 | -
r_3176: PI 3,5-P2 phosphatase (1-16:0, 2-16:1), cell envelope | H2O + 1-phosphatidyl-1D-myo-inositol 3,5-bisphosphate (1-16:0, 2-16:1) → 2 H+ + 1-phosphatidyl-1D-myo-inositol 3-phosphate (1-16:0, 2-16:1) + phosphate | cytoplasm | - | INP52 or INP53 | -
r_3112: PI 3-P phosphatase (1-16:0, 2-16:1), cell envelope | H2O + 1-phosphatidyl-1D-myo-inositol 3-phosphate (1-16:0, 2-16:1) → 2 H+ + 1-phosphatidyl-1D-myo-inositol (1-16:0, 2-16:1) + phosphate | cytoplasm | - | INP52 or INP53 | -
r_3177: PI 3,5-P2 phosphatase (1-16:1, 2-16:1), cell envelope | H2O + 1-phosphatidyl-1D-myo-inositol 3,5-bisphosphate (1-16:1, 2-16:1) → 2 H+ + phosphate + 1-phosphatidyl-1D-myo-inositol 3-phosphate (1-16:1, 2-16:1) | cytoplasm | - | INP52 or INP53 | -
r_3113: PI 3-P phosphatase (1-16:1, 2-16:1), cell envelope | H2O + 1-phosphatidyl-1D-myo-inositol 3-phosphate (1-16:1, 2-16:1) → 2 H+ + 1-phosphatidyl-1D-myo-inositol (1-16:1, 2-16:1) + phosphate | cytoplasm | - | INP52 or INP53 | -
r_3178: PI 3,5-P2 phosphatase (1-18:0, 2-16:1), cell envelope | H2O + 1-phosphatidyl-1D-myo-inositol 3,5-bisphosphate (1-18:0, 2-16:1) → 2 H+ + phosphate + 1-phosphatidyl-1D-myo-inositol 3-phosphate (1-18:0, 2-16:1) | cytoplasm | - | INP52 or INP53 | -
r_3114: PI 3-P phosphatase (1-18:0, 2-16:1), cell envelope | H2O + 1-phosphatidyl-1D-myo-inositol 3-phosphate (1-18:0, 2-16:1) → 2 H+ + 1-phosphatidyl-1D-myo-inositol (1-18:0, 2-16:1) + phosphate | cytoplasm | - | INP52 or INP53 | -
r_3179: PI 3,5-P2 phosphatase (1-18:1, 2-16:1), cell envelope | H2O + 1-phosphatidyl-1D-myo-inositol 3,5-bisphosphate (1-18:1, 2-16:1) → 2 H+ + phosphate + 1-phosphatidyl-1D-myo-inositol 3-phosphate (1-18:1, 2-16:1) | cytoplasm | - | INP52 or INP53 | -
r_3115: PI 3-P phosphatase (1-18:1, 2-16:1), cell envelope | H2O + 1-phosphatidyl-1D-myo-inositol 3-phosphate (1-18:1, 2-16:1) → 2 H+ + 1-phosphatidyl-1D-myo-inositol (1-18:1, 2-16:1) + phosphate | cytoplasm | - | INP52 or INP53 | -
r_3180: PI 3,5-P2 phosphatase (1-16:0, 2-18:1), cell envelope | H2O + 1-phosphatidyl-1D-myo-inositol 3,5-bisphosphate (1-16:0, 2-18:1) → 2 H+ + phosphate + 1-phosphatidyl-1D-myo-inositol 3-phosphate (1-16:0, 2-18:1) | cytoplasm | - | INP52 or INP53 | -
r_3116: PI 3-P phosphatase (1-16:0, 2-18:1), cell envelope | H2O + 1-phosphatidyl-1D-myo-inositol 3-phosphate (1-16:0, 2-18:1) → 2 H+ + 1-phosphatidyl-1D-myo-inositol (1-16:0, 2-18:1) + phosphate | cytoplasm | - | INP52 or INP53 | -
r_3181: PI 3,5-P2 phosphatase (1-16:1, 2-18:1), cell envelope | H2O + 1-phosphatidyl-1D-myo-inositol 3,5-bisphosphate (1-16:1, 2-18:1) → 2 H+ + phosphate + 1-phosphatidyl-1D-myo-inositol 3-phosphate (1-16:1, 2-18:1) | cytoplasm | - | INP52 or INP53 | -
r_3117: PI 3-P phosphatase (1-16:1, 2-18:1), cell envelope | H2O + 1-phosphatidyl-1D-myo-inositol 3-phosphate (1-16:1, 2-18:1) → 2 H+ + 1-phosphatidyl-1D-myo-inositol (1-16:1, 2-18:1) + phosphate | cytoplasm | - | INP52 or INP53 | -
r_3182: PI 3,5-P2 phosphatase (1-18:0, 2-18:1), cell envelope | H2O + 1-phosphatidyl-1D-myo-inositol 3,5-bisphosphate (1-18:0, 2-18:1) → 2 H+ + phosphate + 1-phosphatidyl-1D-myo-inositol 3-phosphate (1-18:0, 2-18:1) | cytoplasm | - | INP52 or INP53 | -
r_3118: PI 3-P phosphatase (1-18:0, 2-18:1), cell envelope | H2O + 1-phosphatidyl-1D-myo-inositol 3-phosphate (1-18:0, 2-18:1) → 2 H+ + 1-phosphatidyl-1D-myo-inositol (1-18:0, 2-18:1) + phosphate | cytoplasm | - | INP52 or INP53 | -
r_3183: PI 3,5-P2 phosphatase (1-18:1, 2-18:1), cell envelope | H2O + 1-phosphatidyl-1D-myo-inositol 3,5-bisphosphate (1-18:1, 2-18:1) → 2 H+ + phosphate + 1-phosphatidyl-1D-myo-inositol 3-phosphate (1-18:1, 2-18:1) | cytoplasm | - | INP52 or INP53 | -
r_3119: PI 3-P phosphatase (1-18:1, 2-18:1), cell envelope | H2O + 1-phosphatidyl-1D-myo-inositol 3-phosphate (1-18:1, 2-18:1) → 2 H+ + 1-phosphatidyl-1D-myo-inositol (1-18:1, 2-18:1) + phosphate | cytoplasm | - | INP52 or INP53 | -
r_3184: PI 3,5-P2 phosphatase (1-16:0, 2-16:1), cytoplasm | H2O + 1-phosphatidyl-1D-myo-inositol 3,5-bisphosphate (1-16:0, 2-16:1) → 2 H+ + phosphate + 1-phosphatidyl-1D-myo-inositol 3-phosphate (1-16:0, 2-16:1) | cytoplasm | - | INP52 or INP53 | -
r_3120: PI 3-P phosphatase (1-16:0, 2-16:1), cytoplasm | H2O + 1-phosphatidyl-1D-myo-inositol 3-phosphate (1-16:0, 2-16:1) → 2 H+ + phosphate + 1-phosphatidyl-1D-myo-inositol (1-16:0, 2-16:1) | cytoplasm | - | YMR1 or INP52 or INP53 | -
r_3185: PI 3,5-P2 phosphatase (1-16:1, 2-16:1), cytoplasm | H2O + 1-phosphatidyl-1D-myo-inositol 3,5-bisphosphate (1-16:1, 2-16:1) → 2 H+ + phosphate + 1-phosphatidyl-1D-myo-inositol 3-phosphate (1-16:1, 2-16:1) | cytoplasm | - | INP52 or INP53 | -
r_3121: PI 3-P phosphatase (1-16:1, 2-16:1), cytoplasm | H2O + 1-phosphatidyl-1D-myo-inositol 3-phosphate (1-16:1, 2-16:1) → 2 H+ + phosphate + 1-phosphatidyl-1D-myo-inositol (1-16:1, 2-16:1) | cytoplasm | - | YMR1 or INP52 or INP53 | -
r_3186: PI 3,5-P2 phosphatase (1-18:0, 2-16:1), cytoplasm | H2O + 1-phosphatidyl-1D-myo-inositol 3,5-bisphosphate (1-18:0, 2-16:1) → 2 H+ + phosphate + 1-phosphatidyl-1D-myo-inositol 3-phosphate (1-18:0, 2-16:1) | cytoplasm | - | INP52 or INP53 | -
r_3122: PI 3-P phosphatase (1-18:0, 2-16:1), cytoplasm | H2O + 1-phosphatidyl-1D-myo-inositol 3-phosphate (1-18:0, 2-16:1) → 2 H+ + phosphate + 1-phosphatidyl-1D-myo-inositol (1-18:0, 2-16:1) | cytoplasm | - | YMR1 or INP52 or INP53 | -
r_3187: PI 3,5-P2 phosphatase (1-18:1, 2-16:1), cytoplasm | H2O + 1-phosphatidyl-1D-myo-inositol 3,5-bisphosphate (1-18:1, 2-16:1) → 2 H+ + phosphate + 1-phosphatidyl-1D-myo-inositol 3-phosphate (1-18:1, 2-16:1) | cytoplasm | - | INP52 or INP53 | -
r_3123: PI 3-P phosphatase (1-18:1, 2-16:1), cytoplasm | H2O + 1-phosphatidyl-1D-myo-inositol 3-phosphate (1-18:1, 2-16:1) → 2 H+ + phosphate + 1-phosphatidyl-1D-myo-inositol (1-18:1, 2-16:1) | cytoplasm | - | YMR1 or INP52 or INP53 | -
r_3188: PI 3,5-P2 phosphatase (1-16:0, 2-18:1), cytoplasm | H2O + 1-phosphatidyl-1D-myo-inositol 3,5-bisphosphate (1-16:0, 2-18:1) → 2 H+ + phosphate + 1-phosphatidyl-1D-myo-inositol 3-phosphate (1-16:0, 2-18:1) | cytoplasm | - | INP52 or INP53 | -
r_3124: PI 3-P phosphatase (1-16:0, 2-18:1), cytoplasm | H2O + 1-phosphatidyl-1D-myo-inositol 3-phosphate (1-16:0, 2-18:1) → 2 H+ + phosphate + 1-phosphatidyl-1D-myo-inositol (1-16:0, 2-18:1) | cytoplasm | - | YMR1 or INP52 or INP53 | -
r_3189: PI 3,5-P2 phosphatase (1-16:1, 2-18:1), cytoplasm | H2O + 1-phosphatidyl-1D-myo-inositol 3,5-bisphosphate (1-16:1, 2-18:1) → 2 H+ + phosphate + 1-phosphatidyl-1D-myo-inositol 3-phosphate (1-16:1, 2-18:1) | cytoplasm | - | INP52 or INP53 | -
r_3125: PI 3-P phosphatase (1-16:1, 2-18:1), cytoplasm | H2O + 1-phosphatidyl-1D-myo-inositol 3-phosphate (1-16:1, 2-18:1) → 2 H+ + phosphate + 1-phosphatidyl-1D-myo-inositol (1-16:1, 2-18:1) | cytoplasm | - | YMR1 or INP52 or INP53 | -
r_3190: PI 3,5-P2 phosphatase (1-18:0, 2-18:1), cytoplasm | H2O + 1-phosphatidyl-1D-myo-inositol 3,5-bisphosphate (1-18:0, 2-18:1) → 2 H+ + phosphate + 1-phosphatidyl-1D-myo-inositol 3-phosphate (1-18:0, 2-18:1) | cytoplasm | - | INP52 or INP53 | -
r_3126: PI 3-P phosphatase (1-18:0, 2-18:1), cytoplasm | H2O + 1-phosphatidyl-1D-myo-inositol 3-phosphate (1-18:0, 2-18:1) → 2 H+ + phosphate + 1-phosphatidyl-1D-myo-inositol (1-18:0, 2-18:1) | cytoplasm | - | YMR1 or INP52 or INP53 | -
r_3191: PI 3,5-P2 phosphatase (1-18:1, 2-18:1), cytoplasm | H2O + 1-phosphatidyl-1D-myo-inositol 3,5-bisphosphate (1-18:1, 2-18:1) → 2 H+ + phosphate + 1-phosphatidyl-1D-myo-inositol 3-phosphate (1-18:1, 2-18:1) | cytoplasm | - | INP52 or INP53 | -
r_3127: PI 3-P phosphatase (1-18:1, 2-18:1), cytoplasm | H2O + 1-phosphatidyl-1D-myo-inositol 3-phosphate (1-18:1, 2-18:1) → 2 H+ + phosphate + 1-phosphatidyl-1D-myo-inositol (1-18:1, 2-18:1) | cytoplasm | - | YMR1 or INP52 or INP53 | -
r_3192: PI 4,5-P2 phosphatase (1-16:0, 2-16:1), cell envelope | 1-phosphatidyl-1D-myo-inositol 4,5-bisphosphate (1-16:0, 2-16:1) + H2O → 2 H+ + 1-phosphatidyl-1D-myo-inositol 4-phosphate (1-16:0, 2-16:1) + phosphate | cytoplasm | - | INP51 or INP52 or INP53 | -
r_3144: PI 4-P phosphatase (1-16:0, 2-16:1), cell envelope | 1-phosphatidyl-1D-myo-inositol 4-phosphate (1-16:0, 2-16:1) + H2O → 2 H+ + 1-phosphatidyl-1D-myo-inositol (1-16:0, 2-16:1) + phosphate | cytoplasm | - | INP52 or INP53 | -
r_3193: PI 4,5-P2 phosphatase (1-16:1, 2-16:1), cell envelope | 1-phosphatidyl-1D-myo-inositol 4,5-bisphosphate (1-16:1, 2-16:1) + H2O → 2 H+ + 1-phosphatidyl-1D-myo-inositol 4-phosphate (1-16:1, 2-16:1) + phosphate | cytoplasm | - | INP51 or INP52 or INP53 | -
r_3145: PI 4-P phosphatase (1-16:1, 2-16:1), cell envelope | 1-phosphatidyl-1D-myo-inositol 4-phosphate (1-16:1, 2-16:1) + H2O → 2 H+ + 1-phosphatidyl-1D-myo-inositol (1-16:1, 2-16:1) + phosphate | cytoplasm | - | INP52 or INP53 | -
r_3194: PI 4,5-P2 phosphatase (1-18:0, 2-16:1), cell envelope | 1-phosphatidyl-1D-myo-inositol 4,5-bisphosphate (1-18:0, 2-16:1) + H2O → 2 H+ + 1-phosphatidyl-1D-myo-inositol 4-phosphate (1-18:0, 2-16:1) + phosphate | cytoplasm | - | INP51 or INP52 or INP53 | -
r_3146: PI 4-P phosphatase (1-18:0, 2-16:1), cell envelope | 1-phosphatidyl-1D-myo-inositol 4-phosphate (1-18:0, 2-16:1) + H2O → 2 H+ + 1-phosphatidyl-1D-myo-inositol (1-18:0, 2-16:1) + phosphate | cytoplasm | - | INP52 or INP53 | -
r_3195: PI 4,5-P2 phosphatase (1-18:1, 2-16:1), cell envelope | 1-phosphatidyl-1D-myo-inositol 4,5-bisphosphate (1-18:1, 2-16:1) + H2O → 2 H+ + 1-phosphatidyl-1D-myo-inositol 4-phosphate (1-18:1, 2-16:1) + phosphate | cytoplasm | - | INP51 or INP52 or INP53 | -
r_3147: PI 4-P phosphatase (1-18:1, 2-16:1), cell envelope | 1-phosphatidyl-1D-myo-inositol 4-phosphate (1-18:1, 2-16:1) + H2O → 2 H+ + 1-phosphatidyl-1D-myo-inositol (1-18:1, 2-16:1) + phosphate | cytoplasm | - | INP52 or INP53 | -
r_3196: PI 4,5-P2 phosphatase (1-16:0, 2-18:1), cell envelope | 1-phosphatidyl-1D-myo-inositol 4,5-bisphosphate (1-16:0, 2-18:1) + H2O → 2 H+ + 1-phosphatidyl-1D-myo-inositol 4-phosphate (1-16:0, 2-18:1) + phosphate | cytoplasm | - | INP51 or INP52 or INP53 | -
r_3148: PI 4-P phosphatase (1-16:0, 2-18:1), cell envelope | 1-phosphatidyl-1D-myo-inositol 4-phosphate (1-16:0, 2-18:1) + H2O → 2 H+ + 1-phosphatidyl-1D-myo-inositol (1-16:0, 2-18:1) + phosphate | cytoplasm | - | INP52 or INP53 | -
r_3197: PI 4,5-P2 phosphatase (1-16:1, 2-18:1), cell envelope | 1-phosphatidyl-1D-myo-inositol 4,5-bisphosphate (1-16:1, 2-18:1) + H2O → 2 H+ + 1-phosphatidyl-1D-myo-inositol 4-phosphate (1-16:1, 2-18:1) + phosphate | cytoplasm | - | INP51 or INP52 or INP53 | -
r_3149: PI 4-P phosphatase (1-16:1, 2-18:1), cell envelope | 1-phosphatidyl-1D-myo-inositol 4-phosphate (1-16:1, 2-18:1) + H2O → 2 H+ + 1-phosphatidyl-1D-myo-inositol (1-16:1, 2-18:1) + phosphate | cytoplasm | - | INP52 or INP53 | -
r_3198: PI 4,5-P2 phosphatase (1-18:0, 2-18:1), cell envelope | 1-phosphatidyl-1D-myo-inositol 4,5-bisphosphate (1-18:0, 2-18:1) + H2O → 2 H+ + 1-phosphatidyl-1D-myo-inositol 4-phosphate (1-18:0, 2-18:1) + phosphate | cytoplasm | - | INP51 or INP52 or INP53 | -
r_3150: PI 4-P phosphatase (1-18:0, 2-18:1), cell envelope | 1-phosphatidyl-1D-myo-inositol 4-phosphate (1-18:0, 2-18:1) + H2O → 2 H+ + 1-phosphatidyl-1D-myo-inositol (1-18:0, 2-18:1) + phosphate | cytoplasm | - | INP52 or INP53 | -
r_3199: PI 4,5-P2 phosphatase (1-18:1, 2-18:1), cell envelope | 1-phosphatidyl-1D-myo-inositol 4,5-bisphosphate (1-18:1, 2-18:1) + H2O → 2 H+ + 1-phosphatidyl-1D-myo-inositol 4-phosphate (1-18:1, 2-18:1) + phosphate | cytoplasm | - | INP51 or INP52 or INP53 | -
r_3151: PI 4-P phosphatase (1-18:1, 2-18:1), cell envelope | 1-phosphatidyl-1D-myo-inositol 4-phosphate (1-18:1, 2-18:1) + H2O → 2 H+ + 1-phosphatidyl-1D-myo-inositol (1-18:1, 2-18:1) + phosphate | cytoplasm | - | INP52 or INP53 | -
r_3200: PI 4,5-P2 phosphatase (1-16:0, 2-16:1), cytoplasm | H2O + 1-phosphatidyl-1D-myo-inositol 4,5-bisphosphate (1-16:0, 2-16:1) → 2 H+ + phosphate + 1-phosphatidyl-1D-myo-inositol 4-phosphate (1-16:0, 2-16:1) | cytoplasm | - | INP51 or INP52 or INP53 | -
r_3152: PI 4-P phosphatase (1-16:0, 2-16:1), cytoplasm | H2O + 1-phosphatidyl-1D-myo-inositol 4-phosphate (1-16:0, 2-16:1) → 2 H+ + phosphate + 1-phosphatidyl-1D-myo-inositol (1-16:0, 2-16:1) | cytoplasm | - | INP52 or INP53 | -
r_3201: PI 4,5-P2 phosphatase (1-16:1, 2-16:1), cytoplasm | H2O + 1-phosphatidyl-1D-myo-inositol 4,5-bisphosphate (1-16:1, 2-16:1) → 2 H+ + phosphate + 1-phosphatidyl-1D-myo-inositol 4-phosphate (1-16:1, 2-16:1) | cytoplasm | - | INP51 or INP52 or INP53 | -
r_3153: PI 4-P phosphatase (1-16:1, 2-16:1), cytoplasm | H2O + 1-phosphatidyl-1D-myo-inositol 4-phosphate (1-16:1, 2-16:1) → 2 H+ + phosphate + 1-phosphatidyl-1D-myo-inositol (1-16:1, 2-16:1) | cytoplasm | - | INP52 or INP53 | -
r_3202: PI 4,5-P2 phosphatase (1-18:0, 2-16:1), cytoplasm | H2O + 1-phosphatidyl-1D-myo-inositol 4,5-bisphosphate (1-18:0, 2-16:1) → 2 H+ + phosphate + 1-phosphatidyl-1D-myo-inositol 4-phosphate (1-18:0, 2-16:1) | cytoplasm | - | INP51 or INP52 or INP53 | -
r_3154: PI 4-P phosphatase (1-18:0, 2-16:1), cytoplasm | H2O + 1-phosphatidyl-1D-myo-inositol 4-phosphate (1-18:0, 2-16:1) → 2 H+ + phosphate + 1-phosphatidyl-1D-myo-inositol (1-18:0, 2-16:1) | cytoplasm | - | INP52 or INP53 | -
r_3203: PI 4,5-P2 phosphatase (1-18:1, 2-16:1), cytoplasm | H2O + 1-phosphatidyl-1D-myo-inositol 4,5-bisphosphate (1-18:1, 2-16:1) → 2 H+ + phosphate + 1-phosphatidyl-1D-myo-inositol 4-phosphate (1-18:1, 2-16:1) | cytoplasm | - | INP51 or INP52 or INP53 | -
r_3155: PI 4-P phosphatase (1-18:1, 2-16:1), cytoplasm | H2O + 1-phosphatidyl-1D-myo-inositol 4-phosphate (1-18:1, 2-16:1) → 2 H+ + phosphate + 1-phosphatidyl-1D-myo-inositol (1-18:1, 2-16:1) | cytoplasm | - | INP52 or INP53 | -
r_3204: PI 4,5-P2 phosphatase (1-16:0, 2-18:1), cytoplasm | H2O + 1-phosphatidyl-1D-myo-inositol 4,5-bisphosphate (1-16:0, 2-18:1) → 2 H+ + phosphate + 1-phosphatidyl-1D-myo-inositol 4-phosphate (1-16:0, 2-18:1) | cytoplasm | - | INP51 or INP52 or INP53 | -
r_3156: PI 4-P phosphatase (1-16:0, 2-18:1), cytoplasm | H2O + 1-phosphatidyl-1D-myo-inositol 4-phosphate (1-16:0, 2-18:1) → 2 H+ + phosphate + 1-phosphatidyl-1D-myo-inositol (1-16:0, 2-18:1) | cytoplasm | - | INP52 or INP53 | -
r_3205: PI 4,5-P2 phosphatase (1-16:1, 2-18:1), cytoplasm | H2O + 1-phosphatidyl-1D-myo-inositol 4,5-bisphosphate (1-16:1, 2-18:1) → 2 H+ + phosphate + 1-phosphatidyl-1D-myo-inositol 4-phosphate (1-16:1, 2-18:1) | cytoplasm | - | INP51 or INP52 or INP53 | -
r_3157: PI 4-P phosphatase (1-16:1, 2-18:1), cytoplasm | H2O + 1-phosphatidyl-1D-myo-inositol 4-phosphate (1-16:1, 2-18:1) → 2 H+ + phosphate + 1-phosphatidyl-1D-myo-inositol (1-16:1, 2-18:1) | cytoplasm | - | INP52 or INP53 | -
r_3206: PI 4,5-P2 phosphatase (1-18:0, 2-18:1), cytoplasm | H2O + 1-phosphatidyl-1D-myo-inositol 4,5-bisphosphate (1-18:0, 2-18:1) → 2 H+ + phosphate + 1-phosphatidyl-1D-myo-inositol 4-phosphate (1-18:0, 2-18:1) | cytoplasm | - | INP51 or INP52 or INP53 | -
r_3158: PI 4-P phosphatase (1-18:0, 2-18:1), cytoplasm | H2O + 1-phosphatidyl-1D-myo-inositol 4-phosphate (1-18:0, 2-18:1) → 2 H+ + phosphate + 1-phosphatidyl-1D-myo-inositol (1-18:0, 2-18:1) | cytoplasm | - | INP52 or INP53 | -
r_3207: PI 4,5-P2 phosphatase (1-18:1, 2-18:1), cytoplasm | H2O + 1-phosphatidyl-1D-myo-inositol 4,5-bisphosphate (1-18:1, 2-18:1) → 2 H+ + phosphate + 1-phosphatidyl-1D-myo-inositol 4-phosphate (1-18:1, 2-18:1) | cytoplasm | - | INP51 or INP52 or INP53 | -
r_3159: PI 4-P phosphatase (1-18:1, 2-18:1), cytoplasm | H2O + 1-phosphatidyl-1D-myo-inositol 4-phosphate (1-18:1, 2-18:1) → 2 H+ + phosphate + 1-phosphatidyl-1D-myo-inositol (1-18:1, 2-18:1) | cytoplasm | - | INP52 or INP53 | -
r_3208: PI 4,5-P2 phosphatase (1-16:0, 2-16:1), ER membrane | H2O + 1-phosphatidyl-1D-myo-inositol 4,5-bisphosphate (1-16:0, 2-16:1) → 2 H+ + phosphate + 1-phosphatidyl-1D-myo-inositol 4-phosphate (1-16:0, 2-16:1) | cytoplasm | - | INP54 | -
r_3209: PI 4,5-P2 phosphatase (1-16:1, 2-16:1), ER membrane | H2O + 1-phosphatidyl-1D-myo-inositol 4,5-bisphosphate (1-16:1, 2-16:1) → 2 H+ + phosphate + 1-phosphatidyl-1D-myo-inositol 4-phosphate (1-16:1, 2-16:1) | cytoplasm | - | INP54 | -
r_3210: PI 4,5-P2 phosphatase (1-18:0, 2-16:1), ER membrane | H2O + 1-phosphatidyl-1D-myo-inositol 4,5-bisphosphate (1-18:0, 2-16:1) → 2 H+ + phosphate + 1-phosphatidyl-1D-myo-inositol 4-phosphate (1-18:0, 2-16:1) | cytoplasm | - | INP54 | -
r_3211: PI 4,5-P2 phosphatase (1-18:1, 2-16:1), ER membrane | H2O + 1-phosphatidyl-1D-myo-inositol 4,5-bisphosphate (1-18:1, 2-16:1) → 2 H+ + phosphate + 1-phosphatidyl-1D-myo-inositol 4-phosphate (1-18:1, 2-16:1) | cytoplasm | - | INP54 | -
r_3212: PI 4,5-P2 phosphatase (1-16:0, 2-18:1), ER membrane | H2O + 1-phosphatidyl-1D-myo-inositol 4,5-bisphosphate (1-16:0, 2-18:1) → 2 H+ + phosphate + 1-phosphatidyl-1D-myo-inositol 4-phosphate (1-16:0, 2-18:1) | cytoplasm | - | INP54 | -
r_3213: PI 4,5-P2 phosphatase (1-16:1, 2-18:1), ER membrane | H2O + 1-phosphatidyl-1D-myo-inositol 4,5-bisphosphate (1-16:1, 2-18:1) → 2 H+ + phosphate + 1-phosphatidyl-1D-myo-inositol 4-phosphate (1-16:1, 2-18:1) | cytoplasm | - | INP54 | -
r_3214: PI 4,5-P2 phosphatase (1-18:0, 2-18:1), ER membrane | H2O + 1-phosphatidyl-1D-myo-inositol 4,5-bisphosphate (1-18:0, 2-18:1) → 2 H+ + phosphate + 1-phosphatidyl-1D-myo-inositol 4-phosphate (1-18:0, 2-18:1) | cytoplasm | - | INP54 | -
r_3215: PI 4,5-P2 phosphatase (1-18:1, 2-18:1), ER membrane | H2O + 1-phosphatidyl-1D-myo-inositol 4,5-bisphosphate (1-18:1, 2-18:1) → 2 H+ + phosphate + 1-phosphatidyl-1D-myo-inositol 4-phosphate (1-18:1, 2-18:1) | cytoplasm | - | INP54 | -